Zeatin biosynthesis in Phycisphaera mikurensis (strain NBRC 102666 / KCTC 22515 / FYK2301M01)
Subsystem of Path2Models BMID000000140333, a genome-scale metabolic model of Phycisphaera mikurensis (strain NBRC 102666 / KCTC 22515 / FYK2301M01). It holds 1 reaction and 1 gene.
The model assigns no subsystems; reactions are grouped by the KEGG pathway of their KEGG reaction, so a group may be only a fragment of its pathway. Arrows are two-way because the pipeline did not curate directions.

1. delta2-isopentenyl-diphosphate:tRNA isopentenyltransferase (MNXR59223_i), EC 2.5.1.75, 2.5.1.8
   Dimethylallyl diphosphate + polynucleotide ⇌ diphosphate(3-) + tRNA containing 6-isopentenyladenosine  (intracellular)
   Genes: PSMK_18690